Triacylglycerol Degradation TG(22:0/18:1(11Z)/18:1(9Z)) (SMP0013945, PW014809)

Organism: Arabidopsis thaliana
Category: Metabolite Pathway / Metabolic

Description
In higher plants, the primary seed storage reserve is triacylglycerol rather than carbohydrates. Thus, triacylglycerol degradation is an important pathway from which plants obtain energy for growth. First, triacylglycerol lipase, an enzyme localized to the oil body (storage vacuole) membrane, catalyzes the conversion of a triglyceride into a 1,2-diglyceride. Second, the predicted enzyme diglyceride lipase (coloured orange in the image) is theorized to catalyze the conversion of a 1,2-diglyceride iinto a 2-acylglycerol. Third, a 2-acylglycerol is spontaneously converted into a 1-monoglyceride. Fourth, acylhydrolase catalyzes the conversion of a 1-monoglyceride into glycerol. Fifth, glycerol kinase catalyzes the conversion of glycerol into glycerol 3-phosphate. Sixth, glycerol-3-phosphate dehydrogenase (coloured dark green in the image), localized to the mitochondrial inner membrane, catalyzes the conversion of glycerol 3-phosphate into glycerone phosphate.

Reactions
1. Water + TG(22:0/18:1(11Z)/18:1(9Z)) => Oleic acid + Hydrogen Ion + DG(22:0/18:1(11Z)/0:0); catalyst: triacylglycerol lipase (SDP1); EC 3.1.1.3
2. Water + DG(22:0/18:1(11Z)/0:0) => Hydrogen Ion + Behenic acid + MG(0:0/18:1(11Z)/0:0); catalyst: diglyceride lipase (?); EC 3.1.1.34/3.1.1.79
3. MG(0:0/18:1(11Z)/0:0) => MG(18:1(11Z)/0:0/0:0); spontaneous
4. Water + MG(18:1(11Z)/0:0/0:0) => Glycerol + Hydrogen Ion + cis-Vaccenic acid; catalyst: acylhydrolase (DSEL); EC 3.1.1.23
5. Glycerol + Adenosine triphosphate <=> Adenosine diphosphate + Hydrogen Ion + Glycerol 3-phosphate; catalyst: glycerol kinase (NHO1); EC 2.7.1.30
6. Transport: Glycerol 3-phosphate [Cytosol] => Glycerol 3-phosphate [Mitochondrial Inner Membrane]; transporter: glycerol 3-phosphate transporter (?)
7. Glycerol 3-phosphate + an electron-transfer quinone => Glycerone phosphate + electron-transfer quinol; catalyst: glycerol-3-phosphate dehydrogenase (SDP6); EC 1.1.5.3

Linked pathways
diacylglycerol and triacylglycerol biosynthesis via TG(22:0/18:1(11Z)/18:1(9Z))

Proteins
glycerol kinase (NHO1, Q9M8L4); acylhydrolase (DSEL, O49523); glycerol 3-phosphate transporter (?, Z0Z000); glycerol-3-phosphate dehydrogenase (SDP6, Q9SS48); diglyceride lipase (?, Z0Z000); triacylglycerol lipase (SDP1, Q9LZA6)

Metabolites
Adenosine diphosphate; Adenosine triphosphate; Behenic acid; DG(22:0/18:1(11Z)/0:0); Glycerol; Glycerol 3-phosphate; Glycerone phosphate; Hydrogen Ion; MG(0:0/18:1(11Z)/0:0); MG(18:1(11Z)/0:0/0:0); Oleic acid; TG(22:0/18:1(11Z)/18:1(9Z)); Water; an electron-transfer quinone; cis-Vaccenic acid; electron-transfer quinol

References
PMID 22303259, PMID 21477884, PMID 14756771, PMID 12586344, PMID 11130712, PMID 27862469, PMID 11130713